# Biosynthesis of cofactors - Biomaibacter acetigenes
KEGG pathway bacg01240
Organism: Biomaibacter acetigenes (Prokaryotes > Bacteria > Clostridia > Biomaibacter)
Projected from a reference pathway through KEGG orthologs, so not all of it need apply to this organism.
Only part of this genome's gene assignments is listed here.
Class: Pathway map

Pyrimidine ribonucleotide biosynthesis, UMP => UDP/UTP,CDP/CTP (module M00052, complete in this genome)
1) UMP <=> UDP. ATP + UMP <=> ADP + UDP (R00158, EC 2.7.4.22). Catalysed by uridylate kinase: D2962_07570.
2) UDP <=> UTP. ATP + UDP <=> ADP + UTP (R00156, EC 2.7.4.6). Catalysed by nucleoside-diphosphate kinase: D2962_11535.
3) UTP => CTP. ATP + UTP + Ammonia <=> ADP + Orthophosphate + CTP (R00571, EC 6.3.4.2). Catalysed by CTP synthase: D2962_16480. Alternatively: ATP + UTP + L-Glutamine + H2O <=> ADP + Orthophosphate + CTP + L-Glutamate (R00573, EC 6.3.4.2). Catalysed by CTP synthase: D2962_16480.
4) CTP <=> CDP. ATP + CDP <=> ADP + CTP (R00570, EC 2.7.4.6). Catalysed by nucleoside-diphosphate kinase: D2962_11535.

Coenzyme A biosynthesis, pantothenate => CoA (module M00120, complete in this genome)
1) Pantothenate => D-4'-Phosphopantothenate. ATP + Pantothenate <=> ADP + D-4'-Phosphopantothenate (R03018, EC 2.7.1.33). Catalysed by type III pantothenate kinase: D2962_15820.
2) D-4'-Phosphopantothenate => (R)-4'-Phosphopantothenoyl-L-cysteine. CTP + D-4'-Phosphopantothenate + L-Cysteine <=> CMP + Diphosphate + (R)-4'-Phosphopantothenoyl-L-cysteine (R04231, EC 6.3.2.5). Catalysed by phosphopantothenoylcysteine decarboxylase / phosphopantothenate---cysteine ligase: coaBC (D2962_06990).
3) (R)-4'-Phosphopantothenoyl-L-cysteine => Pantetheine 4'-phosphate. (R)-4'-Phosphopantothenoyl-L-cysteine <=> Pantetheine 4'-phosphate + CO2 (R03269, EC 4.1.1.36). Catalysed by phosphopantothenoylcysteine decarboxylase / phosphopantothenate---cysteine ligase: coaBC.
4) Pantetheine 4'-phosphate => Dephospho-CoA. ATP + Pantetheine 4'-phosphate <=> Diphosphate + Dephospho-CoA (R03035, EC 2.7.7.3). Catalysed by pantetheine-phosphate adenylyltransferase: D2962_07070.
5) Dephospho-CoA => CoA. ATP + Dephospho-CoA <=> ADP + CoA (R00130, EC 2.7.1.24). Catalysed by dephospho-CoA kinase: D2962_11555.

Adenine ribonucleotide biosynthesis, IMP => ADP,ATP (module M00049, complete in this genome)
1) IMP => N6-(1,2-Dicarboxyethyl)-AMP. GTP + IMP + L-Aspartate <=> GDP + Orthophosphate + N6-(1,2-Dicarboxyethyl)-AMP (R01135, EC 6.3.4.4). Catalysed by adenylosuccinate synthase: D2962_17025.
2) N6-(1,2-Dicarboxyethyl)-AMP => AMP. N6-(1,2-Dicarboxyethyl)-AMP <=> Fumarate + AMP (R01083, EC 4.3.2.2). Catalysed by adenylosuccinate lyase: D2962_07975.
3) AMP => ADP. ATP + AMP <=> 2 ADP (R00127, EC 2.7.4.3). Catalysed by adenylate kinase: D2962_01390.
4) ADP => ATP. ATP + NDP <=> ADP + Nucleoside triphosphate (R00331, EC 2.7.4.6). Catalysed by nucleoside-diphosphate kinase: D2962_11535.

C1-unit interconversion, prokaryotes (module M00140, complete in this genome)
1) Tetrahydrofolate => 5,10-Methylenetetrahydrofolate. 5,10-Methylenetetrahydrofolate + Glycine + H2O <=> Tetrahydrofolate + L-Serine (R00945, EC 2.1.2.1). Catalysed by glycine hydroxymethyltransferase: D2962_15525.
2) 5,10-Methylenetetrahydrofolate <=> 5,10-Methenyltetrahydrofolate. 5,10-Methylenetetrahydrofolate + NADP+ <=> 5,10-Methenyltetrahydrofolate + NADPH (R01220, EC 1.5.1.5). Catalysed by methylenetetrahydrofolate dehydrogenase (NADP+) / methenyltetrahydrofolate cyclohydrolase: D2962_03920, D2962_05835, D2962_12395.
3) 5,10-Methenyltetrahydrofolate <=> 10-Formyltetrahydrofolate. 5,10-Methenyltetrahydrofolate + H2O <=> 10-Formyltetrahydrofolate + H+ (R01655, EC 3.5.4.9). Catalysed by methylenetetrahydrofolate dehydrogenase (NADP+) / methenyltetrahydrofolate cyclohydrolase: D2962_03920, D2962_05835, D2962_12395; methenyltetrahydrofolate cyclohydrolase: D2962_04805, D2962_12400.
4) 10-Formyltetrahydrofolate => Tetrahydrofolate. Tetrahydrofolate + Formate + ATP <=> ADP + Orthophosphate + 10-Formyltetrahydrofolate (R00943, EC 6.3.4.3). Catalysed by formate--tetrahydrofolate ligase: D2962_12405.

Lipoic acid biosynthesis, plants and bacteria, octanoyl-ACP => dihydrolipoyl-E2/H (module M00881, complete in this genome)
1) Octanoyl-[acp] => [Lipoyl-carrier protein E2]-N6-octanoyl-L-lysine. Octanoyl-[acp] + Lipoyl-carrier protein E2 <=> [Lipoyl-carrier protein E2]-N6-octanoyl-L-lysine + Acyl-carrier protein (R12427, EC 2.3.1.181). Catalysed by lipoyl(octanoyl) transferase: lipB (D2962_10145).
2) [Lipoyl-carrier protein E2]-N6-octanoyl-L-lysine => Enzyme N6-(dihydrolipoyl)lysine. [Lipoyl-carrier protein E2]-N6-octanoyl-L-lysine + [Fe-S] cluster scaffold protein carrying a [4Fe-4S]2+ cluster + 2 S-Adenosyl-L-methionine + 2 Reduced [2Fe-2S] ferredoxin + 8 H+ <=> Enzyme N6-(dihydrolipoyl)lysine + [Fe-S] cluster scaffold protein + 2 Hydrogen sulfide + 4 Fe2+ + 2 L-Methionine + 2 5'-Deoxyadenosine + 2 Oxidized [2Fe-2S] ferredoxin (R12423, EC 2.8.1.8). Catalysed by lipoyl synthase: lipA (D2962_10140).
3) From the substrate of step 1: Octanoyl-[acp] => [Glycine cleavage system H]-N6-octanoyl-L-lysine. Octanoyl-[acp] + Glycine cleavage system H <=> [Glycine cleavage system H]-N6-octanoyl-L-lysine + Acyl-carrier protein (R12428, EC 2.3.1.181). Catalysed by lipoyl(octanoyl) transferase: lipB.
4) [Glycine cleavage system H]-N6-octanoyl-L-lysine => Dihydrolipoylprotein. [Glycine cleavage system H]-N6-octanoyl-L-lysine + [Fe-S] cluster scaffold protein carrying a [4Fe-4S]2+ cluster + 2 S-Adenosyl-L-methionine + 2 Reduced [2Fe-2S] ferredoxin + 8 H+ <=> Dihydrolipoylprotein + [Fe-S] cluster scaffold protein + 2 Hydrogen sulfide + 4 Fe2+ + 2 L-Methionine + 2 5'-Deoxyadenosine + 2 Oxidized [2Fe-2S] ferredoxin (R12424, EC 2.8.1.8). Catalysed by lipoyl synthase: lipA.

Cobalamin biosynthesis, anaerobic, uroporphyrinogen III => sirohydrochlorin => cobyrinate a,c-diamide (module M00924, partly present)
1) Uroporphyrinogen III => Precorrin 2. 2 S-Adenosyl-L-methionine + Uroporphyrinogen III <=> 2 S-Adenosyl-L-homocysteine + Precorrin 2 (R03194, EC 2.1.1.107). Catalysed by uroporphyrinogen III methyltransferase / synthase: cobA (D2962_02890).
2) Precorrin 2 => Sirohydrochlorin. Precorrin 2 + NAD+ <=> Sirohydrochlorin + NADH + H+ (R03947, EC 1.3.1.76). Catalysed by precorrin-2 dehydrogenase: D2962_02900.
3) Sirohydrochlorin => Cobalt-sirohydrochlorin. Sirohydrochlorin + Cobalt ion <=> Cobalt-sirohydrochlorin + 2 H+ (R05807, EC 4.99.1.3). Catalysed by sirohydrochlorin cobaltochelatase: D2962_13950.
4) Cobalt-sirohydrochlorin => Cobalt-factor III. Cobalt-sirohydrochlorin + S-Adenosyl-L-methionine <=> Cobalt-factor III + S-Adenosyl-L-homocysteine (R05808, EC 2.1.1.151). Catalysed by precorrin-2/cobalt-factor-2 C20-methyltransferase: cobI (D2962_13925).
5) Cobalt-factor III => Cobalt-precorrin 4. S-Adenosyl-L-methionine + Cobalt-factor III + Reduced acceptor <=> S-Adenosyl-L-homocysteine + Cobalt-precorrin 4 + Acceptor (R11580, EC 2.1.1.272). Catalysed by precorrin-3B C17-methyltransferase / cobalt-factor III methyltransferase: cobJ (D2962_13910).
6) Cobalt-precorrin 4 => Cobalt-precorrin 5A. Cobalt-precorrin 4 + S-Adenosyl-L-methionine <=> Cobalt-precorrin 5A + S-Adenosyl-L-homocysteine (R05810, EC 2.1.1.271). Catalysed by precorrin-4/cobalt-precorrin-4 C11-methyltransferase: cobM (D2962_13920).
7) Cobalt-precorrin 5A => Cobalt-precorrin 5B. Cobalt-precorrin 5A + H2O <=> Cobalt-precorrin 5B + Acetaldehyde (R07772, EC 3.7.1.12). Catalysed by cobalt-precorrin 5A hydrolase: cbiG (D2962_13915).
8) Cobalt-precorrin 5B => Cobalt-precorrin 6. Reaction R07773.
9) Cobalt-precorrin 6 => Cobalt-dihydro-precorrin 6. Cobalt-precorrin 6 + NADH + H+ <=> Cobalt-dihydro-precorrin 6 + NAD+ (R05812, EC 1.3.1.106). Catalysed by precorrin-6A/cobalt-precorrin-6A reductase: cobK (D2962_13905).
10) Cobalt-dihydro-precorrin 6 => Cobalt-precorrin 7. Cobalt-dihydro-precorrin 6 + S-Adenosyl-L-methionine <=> Cobalt-precorrin 7 + S-Adenosyl-L-homocysteine + CO2 (R07774, EC 2.1.1.196). Catalysed by cobalt-precorrin-6B (C15)-methyltransferase: cbiT (D2962_13930).
11) Cobalt-precorrin 7 => Cobalt-precorrin 8. Cobalt-precorrin 7 + S-Adenosyl-L-methionine <=> Cobalt-precorrin 8 + S-Adenosyl-L-homocysteine (R07775, EC 2.1.1.289). Catalysed by cobalt-precorrin-7 (C5)-methyltransferase: cbiE (D2962_13935).
12) Cobalt-precorrin 8 <=> Cobyrinate (R05814, EC 5.4.99.60). Catalysed by precorrin-8X/cobalt-precorrin-8 methylmutase: cbiC (D2962_13945).
13) Cobyrinate => Cob(II)yrinate a,c diamide. Cobyrinate + 2 L-Glutamine + 2 ATP + 2 H2O <=> Cob(II)yrinate a,c diamide + 2 L-Glutamate + 2 ADP + 2 Orthophosphate (R05815, EC 6.3.5.11). Catalysed by cobyrinic acid a,c-diamide synthase: D2962_13955.

Cobalamin biosynthesis, cobyrinate a,c-diamide => cobalamin (module M00122, partly present)
1) Cob(II)yrinate a,c diamide => Adenosyl cobyrinate a,c diamide. 2 ATP + 2 Cob(II)yrinate a,c diamide + [Reduced NADPH---hemoprotein reductase] <=> 2 Triphosphate + 2 Adenosyl cobyrinate a,c diamide + [Oxidized NADPH---hemoprotein reductase] (R12184, EC 2.5.1.17). Catalysed by cob(I)alamin adenosyltransferase: cobO (D2962_07305).
2) Adenosyl cobyrinate a,c diamide => Adenosyl cobyrinate hexaamide. Adenosyl cobyrinate a,c diamide + 4 L-Glutamine + 4 ATP + 4 H2O <=> Adenosyl cobyrinate hexaamide + 4 L-Glutamate + 4 Orthophosphate + 4 ADP (R05225, EC 6.3.5.10). Catalysed by adenosylcobyric acid synthase: D2962_10305.
3) Adenosyl cobyrinate hexaamide => Adenosyl cobinamide. ATP + Adenosyl cobyrinate hexaamide + (R)-1-Aminopropan-2-ol <=> ADP + Orthophosphate + Adenosyl cobinamide (R07302, EC 6.3.1.10). Catalysed by adenosylcobinamide-phosphate synthase: cobD (D2962_09940).
4) Adenosyl cobinamide => Adenosyl cobinamide phosphate. Adenosyl cobinamide + ATP <=> Adenosyl cobinamide phosphate + ADP (R05221, EC 2.7.1.156). Catalysed by adenosylcobinamide kinase / adenosylcobinamide-phosphate guanylyltransferase: D2962_09955. Alternatively: Adenosyl cobinamide + GTP <=> Adenosyl cobinamide phosphate + GDP (R06558, EC 2.7.1.156). Catalysed by adenosylcobinamide kinase / adenosylcobinamide-phosphate guanylyltransferase: D2962_09955.
  Alternative to steps 3-4: Adenosyl cobyrinate hexaamide => Adenosyl cobinamide phosphate. Adenosyl cobyrinate hexaamide + D-1-Aminopropan-2-ol O-phosphate + ATP <=> Adenosyl cobinamide phosphate + ADP + Orthophosphate (R06529, EC 6.3.1.10). Catalysed by adenosylcobinamide-phosphate synthase: cobD.
5) Adenosyl cobinamide phosphate => Adenosine-GDP-cobinamide. Adenosyl cobinamide phosphate + GTP <=> Adenosine-GDP-cobinamide + Diphosphate (R05222, EC 2.7.7.62). Catalysed by adenosylcobinamide kinase / adenosylcobinamide-phosphate guanylyltransferase: D2962_09955.
6) New starting compound: Dimethylbenzimidazole => N1-(5-Phospho-alpha-D-ribosyl)-5,6-dimethylbenzimidazole. Nicotinate D-ribonucleotide + Dimethylbenzimidazole <=> Nicotinate + N1-(5-Phospho-alpha-D-ribosyl)-5,6-dimethylbenzimidazole + H+ (R04148, EC 2.4.2.21). Catalysed by nicotinate-nucleotide--dimethylbenzimidazole phosphoribosyltransferase: cobT (D2962_13985).
7) N1-(5-Phospho-alpha-D-ribosyl)-5,6-dimethylbenzimidazole => alpha-Ribazole. Reaction R04594.
8) Adenosine-GDP-cobinamide + alpha-Ribazole => Cobamide coenzyme. Cobamide coenzyme + GMP <=> Adenosine-GDP-cobinamide + alpha-Ribazole (R05223, EC 2.7.8.26). Catalysed by adenosylcobinamide-GDP ribazoletransferase: cobS (D2962_09935).

Riboflavin biosynthesis, plants and bacteria, GTP => riboflavin/FMN/FAD (module M00125, partly present)
1) GTP => 2,5-Diamino-6-(5-phospho-D-ribosylamino)pyrimidin-4(3H)-one. GTP + 4 H2O <=> Formate + 2,5-Diamino-6-(5-phospho-D-ribosylamino)pyrimidin-4(3H)-one + 2 Orthophosphate (R00425, EC 3.5.4.25). Catalysed by 3,4-dihydroxy 2-butanone 4-phosphate synthase / GTP cyclohydrolase II: D2962_14075.
2) 2,5-Diamino-6-(5-phospho-D-ribosylamino)pyrimidin-4(3H)-one => 5-Amino-6-(5'-phosphoribosylamino)uracil. 2,5-Diamino-6-(5-phospho-D-ribosylamino)pyrimidin-4(3H)-one + H2O <=> 5-Amino-6-(5'-phosphoribosylamino)uracil + Ammonia (R03459, EC 3.5.4.26). Catalysed by diaminohydroxyphosphoribosylaminopyrimidine deaminase / 5-amino-6-(5-phosphoribosylamino)uracil reductase: ribD (D2962_14085).
3) 5-Amino-6-(5'-phosphoribosylamino)uracil => 5-Amino-6-(5'-phospho-D-ribitylamino)uracil. 5-Amino-6-(5'-phospho-D-ribitylamino)uracil + NADP+ <=> 5-Amino-6-(5'-phosphoribosylamino)uracil + NADPH + H+ (R03458, EC 1.1.1.193). Catalysed by diaminohydroxyphosphoribosylaminopyrimidine deaminase / 5-amino-6-(5-phosphoribosylamino)uracil reductase: ribD.
4) 5-Amino-6-(5'-phospho-D-ribitylamino)uracil => 5-Amino-6-(1-D-ribitylamino)uracil. Reaction R07280.
5) New starting compound: D-Ribulose 5-phosphate => L-3,4-Dihydroxybutan-2-one 4-phosphate. D-Ribulose 5-phosphate <=> L-3,4-Dihydroxybutan-2-one 4-phosphate + Formate (R07281, EC 4.1.99.12). Catalysed by 3,4-dihydroxy 2-butanone 4-phosphate synthase / GTP cyclohydrolase II: D2962_14075.
6) 5-Amino-6-(1-D-ribitylamino)uracil + L-3,4-Dihydroxybutan-2-one 4-phosphate => 6,7-Dimethyl-8-(D-ribityl)lumazine. 5-Amino-6-(1-D-ribitylamino)uracil + L-3,4-Dihydroxybutan-2-one 4-phosphate <=> 6,7-Dimethyl-8-(D-ribityl)lumazine + 2 H2O + Orthophosphate (R04457, EC 2.5.1.78). Catalysed by 6,7-dimethyl-8-ribityllumazine synthase: D2962_14070.
7) 6,7-Dimethyl-8-(D-ribityl)lumazine => Riboflavin. 2 6,7-Dimethyl-8-(D-ribityl)lumazine <=> Riboflavin + 5-Amino-6-(1-D-ribitylamino)uracil (R00066, EC 2.5.1.9). Catalysed by riboflavin synthase: ribE (D2962_14080).
8) Riboflavin => FMN. ATP + Riboflavin <=> ADP + FMN (R00549, EC 2.7.1.26). Catalysed by riboflavin kinase / FMN adenylyltransferase: D2962_07670.
9) FMN => FAD. ATP + FMN <=> Diphosphate + FAD (R00161, EC 2.7.7.2). Catalysed by riboflavin kinase / FMN adenylyltransferase: D2962_07670.

De novo pyrimidine biosynthesis, glutamine (+ PRPP) => UMP (module M00051, partly present)
1) L-Glutamine => Carbamoyl phosphate. 2 ATP + L-Glutamine + HCO3- + H2O <=> 2 ADP + Orthophosphate + L-Glutamate + Carbamoyl phosphate (R00575, EC 6.3.5.5). Catalysed by carbamoyl-phosphate synthase large subunit: D2962_16570; carbamoyl-phosphate synthase small subunit: D2962_12490, D2962_16575.
2) Carbamoyl phosphate => N-Carbamoyl-L-aspartate. Carbamoyl phosphate + L-Aspartate <=> Orthophosphate + N-Carbamoyl-L-aspartate (R01397, EC 2.1.3.2). Catalysed by aspartate carbamoyltransferase catalytic subunit: D2962_16585.
3) N-Carbamoyl-L-aspartate => (S)-Dihydroorotate. (S)-Dihydroorotate + H2O <=> N-Carbamoyl-L-aspartate (R01993, EC 3.5.2.3). Catalysed by dihydroorotase: D2962_00185, D2962_16580.
4) (S)-Dihydroorotate => Orotate. (S)-Dihydroorotate + Fumarate <=> Orotate + Succinate (R01867, EC 1.3.98.1). Catalysed by dihydroorotate dehydrogenase (fumarate): D2962_02045. Alternatively: (S)-Dihydroorotate + NAD+ <=> Orotate + H+ + NADH (R01869, EC 1.3.1.14). Catalysed by dihydroorotate dehydrogenase electron transfer subunit: D2962_16565; dihydroorotate dehydrogenase (NAD+) catalytic subunit: D2962_16560.
5) Orotate + 5-Phospho-alpha-D-ribose 1-diphosphate => Orotidine 5'-phosphate. Orotidine 5'-phosphate + Diphosphate <=> Orotate + 5-Phospho-alpha-D-ribose 1-diphosphate (R01870, EC 2.4.2.10). Catalysed by orotate phosphoribosyltransferase: D2962_16555.
6) Orotidine 5'-phosphate => UMP. Orotidine 5'-phosphate <=> UMP + CO2 (R00965, EC 4.1.1.23). Catalysed by orotidine-5'-phosphate decarboxylase: pyrF (D2962_16550).

Heme biosynthesis, plants and bacteria, glutamate => heme (module M00121, partly present)
1) L-Glutamate => L-Glutamyl-tRNA(Glu). tRNA(Glu) + L-Glutamate + ATP <=> L-Glutamyl-tRNA(Glu) + Diphosphate + AMP (R05578, EC 6.1.1.17). Catalysed by glutamyl-tRNA synthetase: D2962_13615.
2) L-Glutamyl-tRNA(Glu) => (S)-4-Amino-5-oxopentanoate. L-Glutamyl-tRNA(Glu) + NADPH + H+ <=> (S)-4-Amino-5-oxopentanoate + tRNA(Glu) + NADP+ (R04109, EC 1.2.1.70). Catalysed by glutamyl-tRNA reductase: D2962_02880.
3) (S)-4-Amino-5-oxopentanoate => 5-Aminolevulinate. 5-Aminolevulinate <=> (S)-4-Amino-5-oxopentanoate (R02272, EC 5.4.3.8). Catalysed by glutamate-1-semialdehyde 2,1-aminomutase: hemL (D2962_02905).
4) 5-Aminolevulinate => Porphobilinogen. 2 5-Aminolevulinate <=> Porphobilinogen + 2 H2O (R00036, EC 4.2.1.24). Catalysed by porphobilinogen synthase: hemB (D2962_02895).
5) Porphobilinogen => Hydroxymethylbilane. 4 Porphobilinogen + H2O <=> Hydroxymethylbilane + 4 Ammonia (R00084, EC 2.5.1.61). Catalysed by hydroxymethylbilane synthase: D2962_02885.
6) Hydroxymethylbilane => Uroporphyrinogen III. Hydroxymethylbilane <=> Uroporphyrinogen III + H2O (R03165, EC 4.2.1.75). Catalysed by uroporphyrinogen III methyltransferase / synthase: cobA.
7) Uroporphyrinogen III => Coproporphyrinogen III. Uroporphyrinogen III <=> Coproporphyrinogen III + 4 CO2 (R03197, EC 4.1.1.37). Catalysed by uroporphyrinogen decarboxylase: D2962_10715.
8) Coproporphyrinogen III => Protoporphyrinogen IX. Reaction R03220 or R06895.
9) Protoporphyrinogen IX => Protoporphyrin. Reaction R03222 or R09489 or R12605.
10) Protoporphyrin => Heme. Reaction R00310.

Cobalamin biosynthesis, aerobic, uroporphyrinogen III => precorrin 2 => cobyrinate a,c-diamide (module M00925, partly present)
1) Uroporphyrinogen III => Precorrin 2. Reaction R03194 (cobA), as in step 1 of module M00924.
2) Precorrin 2 => Precorrin 3A. S-Adenosyl-L-methionine + Precorrin 2 <=> S-Adenosyl-L-homocysteine + Precorrin 3A + H+ (R03948, EC 2.1.1.130). Catalysed by precorrin-2/cobalt-factor-2 C20-methyltransferase: cobI.
3) Precorrin 3A => Precorrin 3B. Reaction R05217.
4) Precorrin 3B => Precorrin 4. S-Adenosyl-L-methionine + Precorrin 3B <=> S-Adenosyl-L-homocysteine + Precorrin 4 (R05180, EC 2.1.1.131). Catalysed by precorrin-3B C17-methyltransferase / cobalt-factor III methyltransferase: cobJ.
5) Precorrin 4 => Precorrin 5. S-Adenosyl-L-methionine + Precorrin 4 <=> S-Adenosyl-L-homocysteine + Precorrin 5 (R05181, EC 2.1.1.133). Catalysed by precorrin-4/cobalt-precorrin-4 C11-methyltransferase: cobM.
6) Precorrin 5 => Precorrin 6X. Reaction R05219.
7) Precorrin 6X => Precorrin 6Y. Precorrin 6Y + NADP+ <=> Precorrin 6X + NADPH + H+ (R05150, EC 1.3.1.54). Catalysed by precorrin-6A/cobalt-precorrin-6A reductase: cobK.
8) Precorrin 6Y => Precorrin 8X. Reaction R05149.
9) Precorrin 8X <=> Hydrogenobyrinate (R05177, EC 5.4.99.61). Catalysed by precorrin-8X/cobalt-precorrin-8 methylmutase: cbiC.
10) Hydrogenobyrinate => Hydrogenobyrinate a,c diamide. Hydrogenobyrinate + 2 L-Glutamine + 2 ATP + 2 H2O <=> Hydrogenobyrinate a,c diamide + 2 Orthophosphate + 2 L-Glutamate + 2 ADP (R05224, EC 6.3.5.9). Catalysed by cobyrinic acid a,c-diamide synthase: D2962_13955.
11) Hydrogenobyrinate a,c diamide => Cob(II)yrinate a,c diamide. Reaction R05227.

Pimeloyl-ACP biosynthesis, BioC-BioH pathway, malonyl-ACP => pimeloyl-ACP (module M00572, partly present)
1) Malonyl-[acyl-carrier protein] => Malonyl-[acp] methyl ester. Reaction R09543.
2) Malonyl-[acp] methyl ester => 3-Ketoglutaryl-[acp] methyl ester. Malonyl-[acp] methyl ester + Malonyl-[acyl-carrier protein] <=> 3-Ketoglutaryl-[acp] methyl ester + CO2 + Acyl-carrier protein (R10115, EC 2.3.1.179). Catalysed by 3-oxoacyl-[acyl-carrier-protein] synthase II: fabF (D2962_07160).
3) 3-Ketoglutaryl-[acp] methyl ester => 3-Hydroxyglutaryl-[acp] methyl ester. 3-Ketoglutaryl-[acp] methyl ester + NADPH + H+ <=> 3-Hydroxyglutaryl-[acp] methyl ester + NADP+ (R10116, EC 1.1.1.100). Catalysed by 3-oxoacyl-[acyl-carrier protein] reductase: D2962_05105, fabG (D2962_07150), D2962_11805.
4) 3-Hydroxyglutaryl-[acp] methyl ester => Enoylglutaryl-[acp] methyl ester. 3-Hydroxyglutaryl-[acp] methyl ester <=> Enoylglutaryl-[acp] methyl ester + H2O (R10117, EC 4.2.1.59). Catalysed by 3-hydroxyacyl-[acyl-carrier-protein] dehydratase: fabZ (D2962_15230).
5) Enoylglutaryl-[acp] methyl ester => Glutaryl-[acp] methyl ester. Reaction R10118.
6) Glutaryl-[acp] methyl ester => 3-Ketopimeloyl-[acp] methyl ester. Glutaryl-[acp] methyl ester + Malonyl-[acyl-carrier protein] <=> 3-Ketopimeloyl-[acp] methyl ester + CO2 + Acyl-carrier protein (R10119, EC 2.3.1.179). Catalysed by 3-oxoacyl-[acyl-carrier-protein] synthase II: fabF.
7) 3-Ketopimeloyl-[acp] methyl ester => 3-Hydroxypimeloyl-[acp] methyl ester. 3-Ketopimeloyl-[acp] methyl ester + NADPH + H+ <=> 3-Hydroxypimeloyl-[acp] methyl ester + NADP+ (R10120, EC 1.1.1.100). Catalysed by 3-oxoacyl-[acyl-carrier protein] reductase: D2962_05105, fabG, D2962_11805.
8) 3-Hydroxypimeloyl-[acp] methyl ester => Enoylpimeloyl-[acp] methyl ester. 3-Hydroxypimeloyl-[acp] methyl ester <=> Enoylpimeloyl-[acp] methyl ester + H2O (R10121, EC 4.2.1.59). Catalysed by 3-hydroxyacyl-[acyl-carrier-protein] dehydratase: fabZ.
9) Enoylpimeloyl-[acp] methyl ester => Pimeloyl-[acyl-carrier protein] methyl ester. Reaction R10122.
10) Pimeloyl-[acyl-carrier protein] methyl ester => Pimeloyl-[acyl-carrier protein]. Reaction R09725.

Thiamine biosynthesis, prokaryotes, AIR (+ DXP/tyrosine) => TMP/TPP (module M00127, partly present)
1) Sulfur-carrier protein => Adenylyl-[sulfur-carrier protein]. Reaction R07459.
2) Adenylyl-[sulfur-carrier protein] => Thiocarboxy-[sulfur-carrier protein]. [Enzyme]-S-sulfanylcysteine + Adenylyl-[sulfur-carrier protein] + Reduced acceptor <=> AMP + Thiocarboxy-[sulfur-carrier protein] + [Enzyme]-cysteine + Acceptor (R07461, EC 2.8.1.4). Catalysed by tRNA uracil 4-sulfurtransferase: thiI (D2962_11435).
3) New starting compound: L-Tyrosine => Iminoglycine. L-Tyrosine + S-Adenosyl-L-methionine + Reduced acceptor <=> Iminoglycine + 4-Cresol + 5'-Deoxyadenosine + L-Methionine + Acceptor (R10246, EC 4.1.99.19). Catalysed by 2-iminoacetate synthase: hydG (D2962_17255).
4) 1-Deoxy-D-xylulose 5-phosphate + Iminoglycine + Thiocarboxy-[sulfur-carrier protein] => 2-[(2R,5Z)-2-Carboxy-4-methylthiazol-5(2H)-ylidene]ethyl phosphate. Reaction R10247.
5) 2-[(2R,5Z)-2-Carboxy-4-methylthiazol-5(2H)-ylidene]ethyl phosphate => 2-(2-Carboxy-4-methylthiazol-5-yl)ethyl phosphate. Reaction R09977.
6) New starting compound: Aminoimidazole ribotide => 4-Amino-2-methyl-5-(phosphooxymethyl)pyrimidine. Aminoimidazole ribotide + S-Adenosyl-L-methionine <=> 4-Amino-2-methyl-5-(phosphooxymethyl)pyrimidine + 5'-Deoxyadenosine + L-Methionine + Formate + CO (R03472, EC 4.1.99.17). Catalysed by phosphomethylpyrimidine synthase: thiC (D2962_05275).
7) 4-Amino-2-methyl-5-(phosphooxymethyl)pyrimidine => 4-Amino-5-hydroxymethyl-2-methylpyrimidine diphosphate. ATP + 4-Amino-2-methyl-5-(phosphooxymethyl)pyrimidine <=> ADP + 4-Amino-5-hydroxymethyl-2-methylpyrimidine diphosphate (R04509, EC 2.7.4.7). Catalysed by hydroxymethylpyrimidine/phosphomethylpyrimidine kinase: thiD (D2962_03245).
8) 4-Amino-5-hydroxymethyl-2-methylpyrimidine diphosphate + 2-(2-Carboxy-4-methylthiazol-5-yl)ethyl phosphate => Thiamin monophosphate. 4-Amino-5-hydroxymethyl-2-methylpyrimidine diphosphate + 2-(2-Carboxy-4-methylthiazol-5-yl)ethyl phosphate <=> Thiamin monophosphate + Diphosphate + CO2 (R10712, EC 2.5.1.3). Catalysed by thiamine-phosphate pyrophosphorylase: D2962_03250.
9) Thiamin monophosphate => Thiamin diphosphate. Reaction R00617.

NAD biosynthesis, aspartate => quinolinate => NAD (module M00115, partly present)
1) L-Aspartate => Iminoaspartate. L-Aspartate + Oxygen <=> Iminoaspartate + Hydrogen peroxide (R00481, EC 1.4.3.16). Catalysed by L-aspartate oxidase: D2962_11140.
2) Iminoaspartate => Quinolinate. Reaction R04292.
3) Quinolinate => Nicotinate D-ribonucleotide. Reaction R03348.
4) Nicotinate D-ribonucleotide => Deamino-NAD+. ATP + Nicotinate D-ribonucleotide <=> Diphosphate + Deamino-NAD+ (R03005, EC 2.7.7.18). Catalysed by nicotinate-nucleotide adenylyltransferase: D2962_10380.
5) Deamino-NAD+ => NAD+. ATP + Deamino-NAD+ + L-Glutamine + H2O <=> AMP + Diphosphate + NAD+ + L-Glutamate (R00257, EC 6.3.5.1). Catalysed by NAD+ synthase (glutamine-hydrolysing): D2962_05530.

Further reactions
  (1R,6R)-6-Hydroxy-2-succinylcyclohexa-2,4-diene-1-carboxylate => 2-Succinylbenzoate. 2-Succinylbenzoate + H2O <=> (1R,6R)-6-Hydroxy-2-succinylcyclohexa-2,4-diene-1-carboxylate (R04031, EC 4.2.1.113). Catalysed by o-succinylbenzoate synthase: menC (D2962_04840).
  2-Carboxy-1,4-naphthoquinone + Phytyl diphosphate => 2-Phytyl-1,4-naphthoquinone. Phytyl diphosphate + 2-Carboxy-1,4-naphthoquinone <=> 2-Phytyl-1,4-naphthoquinone + Diphosphate + CO2 (R12255, EC 2.5.1.130). Catalysed by 2-carboxy-1,4-naphthoquinone phytyltransferase: D2962_16785.
  1,4-Dihydroxy-2-naphthoate + all-trans-Polyprenyl diphosphate => Demethylmenaquinol. all-trans-Polyprenyl diphosphate + 1,4-Dihydroxy-2-naphthoate <=> Demethylmenaquinol + Diphosphate + CO2 (R10757, EC 2.5.1.74). Catalysed by 1,4-dihydroxy-2-naphthoate polyprenyltransferase: D2962_12805.
  4-Hydroxybenzoate + all-trans-Polyprenyl diphosphate => 4-Hydroxy-3-polyprenylbenzoate. all-trans-Polyprenyl diphosphate + 4-Hydroxybenzoate <=> 4-Hydroxy-3-polyprenylbenzoate + Diphosphate (R05000, EC 2.5.1.39). Catalysed by 4-hydroxybenzoate polyprenyltransferase: D2962_11215.
  4-Hydroxy-3-polyprenylbenzoate => 2-Polyprenylphenol. 2-Polyprenylphenol + CO2 <=> 4-Hydroxy-3-polyprenylbenzoate (R04985, EC 4.1.1.98). Catalysed by 4-hydroxy-3-polyprenylbenzoate decarboxylase: D2962_11220; flavin prenyltransferase: D2962_12545.
  Dihydropteroate => Dihydrofolate. ATP + Dihydropteroate + L-Glutamate <=> ADP + Orthophosphate + Dihydrofolate (R02237, EC 6.3.2.12, 6.3.2.17). Catalysed by dihydrofolate synthase / folylpolyglutamate synthase: D2962_04895.
  D-Glucose 1-phosphate => UDP-glucose. UTP + D-Glucose 1-phosphate <=> Diphosphate + UDP-glucose (R00289, EC 2.7.7.9). Catalysed by UTP--glucose-1-phosphate uridylyltransferase: galU (D2962_12860).
  Thiamin monophosphate => Thiamine. Thiamin monophosphate + H2O <=> Thiamine + Orthophosphate (R02135, EC 3.1.3.1). Catalysed by alkaline phosphatase: D2962_15590.
  Thiamine => Thiamin diphosphate. ATP + Thiamine <=> AMP + Thiamin diphosphate (R00619, EC 2.7.6.2). Catalysed by thiamine pyrophosphokinase: D2962_05285.
  Dethiobiotin => Biotin. Dethiobiotin + Sulfur donor + 2 S-Adenosyl-L-methionine + 2 e- + 2 H+ <=> Biotin + 2 L-Methionine + 2 5'-Deoxyadenosine (R01078, EC 2.8.1.6). Catalysed by biotin synthase: hydE (D2962_10630).
  L-Valine <=> 3-Methyl-2-oxobutanoic acid. L-Valine + 2-Oxoglutarate <=> 3-Methyl-2-oxobutanoic acid + L-Glutamate (R01214, EC 2.6.1.42). Catalysed by branched-chain amino acid aminotransferase: ilvE (D2962_05735).
  GTP => (8S)-3',8-Cyclo-7,8-dihydroguanosine 5'-triphosphate. GTP + S-Adenosyl-L-methionine + Reduced acceptor <=> (8S)-3',8-Cyclo-7,8-dihydroguanosine 5'-triphosphate + 5'-Deoxyadenosine + L-Methionine + Acceptor (R09394, EC 4.1.99.22). Catalysed by GTP 3',8-cyclase: moaA (D2962_14100).
  (8S)-3',8-Cyclo-7,8-dihydroguanosine 5'-triphosphate => Precursor Z. (8S)-3',8-Cyclo-7,8-dihydroguanosine 5'-triphosphate + H2O <=> Precursor Z + Diphosphate (R11372, EC 4.6.1.17). Catalysed by cyclic pyranopterin monophosphate synthase: moaC (D2962_14095).
  Adenylated molybdopterin => Molybdoenzyme molybdenum cofactor. Adenylated molybdopterin + Molybdate <=> Molybdoenzyme molybdenum cofactor + AMP + H2O (R09735, EC 2.10.1.1). Catalysed by molybdopterin molybdotransferase: D2962_14105, D2962_14110.
  D-Ribose 5-phosphate + D-Glyceraldehyde 3-phosphate + L-Glutamine => Pyridoxal phosphate. D-Ribose 5-phosphate + D-Glyceraldehyde 3-phosphate + L-Glutamine <=> Pyridoxal phosphate + L-Glutamate + 3 H2O + Orthophosphate (R10089, EC 4.3.3.6). Catalysed by pyridoxal 5'-phosphate synthase pdxS subunit: pdxS (D2962_16750); pyridoxal 5'-phosphate synthase pdxT subunit: pdxT (D2962_16745).
  7,8-Dihydroneopterin 3'-triphosphate => 7,8-Dihydroneopterin. 7,8-Dihydroneopterin 3'-triphosphate + 3 H2O <=> 7,8-Dihydroneopterin + 3 Orthophosphate (R04620, EC 3.1.3.1). Catalysed by alkaline phosphatase: D2962_15590.
  4-Methyl-5-(2-phosphooxyethyl)thiazole + 4-Amino-5-hydroxymethyl-2-methylpyrimidine diphosphate => Thiamin monophosphate. 4-Amino-5-hydroxymethyl-2-methylpyrimidine diphosphate + 4-Methyl-5-(2-phosphooxyethyl)thiazole <=> Diphosphate + Thiamin monophosphate (R03223, EC 2.5.1.3). Catalysed by thiamine-phosphate pyrophosphorylase: D2962_03250.
  NAD+ => NADP+. ATP + NAD+ <=> ADP + NADP+ (R00104, EC 2.7.1.23). Catalysed by NAD+ kinase: D2962_08760.
  6-Hydroxymethyl-7,8-dihydropterin diphosphate => N-[(7,8-Dihydropterin-6-yl)methyl]-4-(beta-D-ribofuranosyl)aniline 5'-phosphate. 6-Hydroxymethyl-7,8-dihydropterin diphosphate + 4-(beta-D-Ribofuranosyl)aniline 5'-phosphate <=> N-[(7,8-Dihydropterin-6-yl)methyl]-4-(beta-D-ribofuranosyl)aniline 5'-phosphate + Diphosphate (R10339, EC 2.5.1.105). Catalysed by 7,8-dihydropterin-6-yl-methyl-4-(beta-D-ribofuranosyl)aminobenzene 5'-phosphate synthase: D2962_11855.
  Tetrahydrofolate <=> THF-L-glutamate. ATP + Tetrahydrofolate + L-Glutamate <=> ADP + Orthophosphate + THF-L-glutamate (R00942, EC 6.3.2.17). Catalysed by dihydrofolate synthase / folylpolyglutamate synthase: D2962_04895.
  4-Amino-5-hydroxymethyl-2-methylpyrimidine => 4-Amino-2-methyl-5-(phosphooxymethyl)pyrimidine. ATP + 4-Amino-5-hydroxymethyl-2-methylpyrimidine <=> ADP + 4-Amino-2-methyl-5-(phosphooxymethyl)pyrimidine (R03471, EC 2.7.1.49). Catalysed by hydroxymethylpyrimidine/phosphomethylpyrimidine kinase: thiD.
  5-(2-Hydroxyethyl)-4-methylthiazole => 4-Methyl-5-(2-phosphooxyethyl)thiazole. ATP + 5-(2-Hydroxyethyl)-4-methylthiazole <=> ADP + 4-Methyl-5-(2-phosphooxyethyl)thiazole (R04448, EC 2.7.1.50). Catalysed by hydroxyethylthiazole kinase: D2962_05280.
  Enzyme N6-(dihydrolipoyl)lysine <=> Enzyme N6-(lipoyl)lysine. Enzyme N6-(dihydrolipoyl)lysine + NAD+ <=> Enzyme N6-(lipoyl)lysine + NADH + H+ (R07618, EC 1.8.1.4). Catalysed by dihydrolipoyl dehydrogenase: lpdA (D2962_10020), lpdA (D2962_11090), lpdA (D2962_11245), lpdA (D2962_12380).
  L-Methionine => S-Adenosyl-L-methionine. Orthophosphate + Diphosphate + S-Adenosyl-L-methionine <=> ATP + L-Methionine + H2O (R00177, EC 2.5.1.6). Catalysed by S-adenosylmethionine synthetase: D2962_13670.
  Nicotinate => Nicotinate D-ribonucleotide. Nicotinate D-ribonucleotide + Diphosphate + ADP + Orthophosphate <=> Nicotinate + 5-Phospho-alpha-D-ribose 1-diphosphate + ATP + H2O + H+ (R01724, EC 6.3.4.21). Catalysed by nicotinate phosphoribosyltransferase: D2962_11540.
  Cob(I)alamin => Cobamide coenzyme. ATP + Cob(I)alamin <=> Triphosphate + Cobamide coenzyme (R01492, EC 2.5.1.17). Catalysed by cob(I)alamin adenosyltransferase: cobO.
  L-Cysteine => [Enzyme]-S-sulfanylcysteine. [Enzyme]-cysteine + L-Cysteine <=> [Enzyme]-S-sulfanylcysteine + L-Alanine (R07460, EC 2.8.1.7). Catalysed by cysteine desulfurase: nifS (D2962_07530), D2962_11440.
  Octanoic acid => [Lipoyl-carrier protein E2]-N6-octanoyl-L-lysine. ATP + Octanoic acid + Lipoyl-carrier protein E2 <=> [Lipoyl-carrier protein E2]-N6-octanoyl-L-lysine + AMP + Diphosphate (R12429, EC 6.3.1.20). Catalysed by lipoate---protein ligase: D2962_03610.
  THF-polyglutamate <=> THF-polyglutamate. ATP + THF-polyglutamate(n) + L-Glutamate <=> ADP + Orthophosphate + THF-polyglutamate(n+1) (R04241, EC 6.3.2.17). Catalysed by dihydrofolate synthase / folylpolyglutamate synthase: D2962_04895.

Modules complete in this genome
  Adenine ribonucleotide biosynthesis, IMP => ADP,ATP (M00049)
  Pyrimidine ribonucleotide biosynthesis, UMP => UDP/UTP,CDP/CTP (M00052)
  C1-unit interconversion, prokaryotes (M00140)
  Coenzyme A biosynthesis, pantothenate => CoA (M00120)
  Lipoic acid biosynthesis, plants and bacteria, octanoyl-ACP => dihydrolipoyl-E2/H (M00881)
  Pyridoxal phosphate biosynthesis, R5P + glyceraldehyde-3P + glutamine => pyridoxal-P (M00916)
